Metabolic pathways - Nitrosococcus oceani (part 3 of 7)
KEGG pathway noc01100
Organism: Nitrosococcus oceani (Prokaryotes > Bacteria > other Gammaproteobacteria > Nitrosococcus)
Projected from a reference pathway through KEGG orthologs, so not all of it need apply to this organism.

Trehalose biosynthesis, D-glucose-1P => trehalose (module M00565, complete in this genome)
6) 1-alpha-D-[(1->4)-alpha-D-Glucosyl](n-1)-alpha-D-glucopyranoside <=> alpha,alpha-Trehalose. 1-alpha-D-[(1->4)-alpha-D-Glucosyl](n-1)-alpha-D-glucopyranoside + H2O <=> alpha,alpha-Trehalose + Maltodextrin (R11256, EC 3.2.1.141). Catalysed by maltooligosyltrehalose trehalohydrolase: Noc_1681.

Pyrimidine deoxyribonucleotide biosynthesis, UDP => dTTP (module M00938, complete in this genome)
1) UDP <=> dUDP. Reaction R02018 (Noc_2527, Noc_2528), as in step 7 of module M00053.
2) dUDP <=> dUTP. Reaction R02331 (Noc_0899), as in step 8 of module M00053.
3) dUTP <=> dUMP. dUTP + H2O <=> dUMP + Diphosphate (R02100, EC 3.6.1.23). Catalysed by dUTP diphosphatase: Noc_2993.
4) dUMP <=> dTMP. dUMP + 5,10-Methylenetetrahydrofolate <=> Dihydrofolate + dTMP (R02101, EC 2.1.1.45). Catalysed by thymidylate synthase: Noc_0234.
5) dTMP <=> dTDP. ATP + dTMP <=> ADP + dTDP (R02094, EC 2.7.4.9). Catalysed by dTMP kinase: Noc_1660.
6) dTDP <=> dTTP. ATP + dTDP <=> ADP + dTTP (R02093, EC 2.7.4.6). Catalysed by nucleoside-diphosphate kinase: Noc_0899.

Guanine ribonucleotide biosynthesis, IMP => GDP,GTP (module M00050, complete in this genome)
1) IMP <=> Xanthosine 5'-phosphate. IMP + NAD+ + H2O <=> Xanthosine 5'-phosphate + NADH + H+ (R01130, EC 1.1.1.205). Catalysed by IMP dehydrogenase: Noc_0613.
2) Xanthosine 5'-phosphate <=> GMP. ATP + Xanthosine 5'-phosphate + Ammonia <=> AMP + Diphosphate + GMP (R01230, EC 6.3.5.2). Catalysed by GMP synthase (glutamine-hydrolysing): Noc_0614. Alternatively: ATP + Xanthosine 5'-phosphate + L-Glutamine + H2O <=> AMP + Diphosphate + GMP + L-Glutamate (R01231, EC 6.3.5.2). Catalysed by GMP synthase (glutamine-hydrolysing): Noc_0614.
3) GMP <=> GDP. ATP + GMP <=> ADP + GDP (R00332, EC 2.7.4.8). Catalysed by guanylate kinase: Noc_1212.
4) GDP <=> GTP. ATP + GDP <=> ADP + GTP (R00330, EC 2.7.4.6). Catalysed by nucleoside-diphosphate kinase: Noc_0899.

Pyrimidine ribonucleotide biosynthesis, UMP => UDP/UTP,CDP/CTP (module M00052, complete in this genome)
1) UMP <=> UDP. ATP + UMP <=> ADP + UDP (R00158, EC 2.7.4.22). Catalysed by uridylate kinase: Noc_0810.
2) UDP <=> UTP. ATP + UDP <=> ADP + UTP (R00156, EC 2.7.4.6). Catalysed by nucleoside-diphosphate kinase: Noc_0899.
3) UTP <=> CTP. ATP + UTP + Ammonia <=> ADP + Orthophosphate + CTP (R00571, EC 6.3.4.2). Catalysed by CTP synthase: Noc_0850. Alternatively: ATP + UTP + L-Glutamine + H2O <=> ADP + Orthophosphate + CTP + L-Glutamate (R00573, EC 6.3.4.2). Catalysed by CTP synthase: Noc_0850.
4) CTP <=> CDP. ATP + CDP <=> ADP + CTP (R00570, EC 2.7.4.6). Catalysed by nucleoside-diphosphate kinase: Noc_0899.

Ectoine biosynthesis, aspartate => ectoine (module M00033, complete in this genome)
1) L-Aspartate <=> 4-Phospho-L-aspartate. Reaction R00480 (Noc_0927, Noc_1029), as in step 1 of module M00016.
2) 4-Phospho-L-aspartate <=> L-Aspartate 4-semialdehyde. Reaction R02291 (Noc_1016), as in step 2 of module M00016.
3) L-Aspartate 4-semialdehyde <=> L-2,4-Diaminobutanoate. L-Glutamate + L-Aspartate 4-semialdehyde <=> 2-Oxoglutarate + L-2,4-Diaminobutanoate (R06977, EC 2.6.1.76). Catalysed by diaminobutyrate-2-oxoglutarate transaminase: Noc_1561.
4) L-2,4-Diaminobutanoate <=> N(gamma)-Acetyldiaminobutyrate. L-2,4-Diaminobutanoate + Acetyl-CoA <=> N(gamma)-Acetyldiaminobutyrate + CoA (R06978, EC 2.3.1.178). Catalysed by L-2,4-diaminobutyric acid acetyltransferase: Noc_1562.
5) N(gamma)-Acetyldiaminobutyrate <=> Ectoine. N(gamma)-Acetyldiaminobutyrate <=> H2O + Ectoine (R06979, EC 4.2.1.108). Catalysed by L-ectoine synthase: Noc_1028.

ADP-LDmanHep biosynthesis, sedoheptulose-7P => ADP-LDmanHep (module M00064, complete in this genome)
1) Sedoheptulose 7-phosphate <=> D-glycero-beta-D-manno-Heptose 7-phosphate (R05645, EC 5.3.1.28). Catalysed by D-sedoheptulose 7-phosphate isomerase: Noc_0354.
2) D-glycero-beta-D-manno-Heptose 7-phosphate <=> D-glycero-beta-D-manno-Heptose 1,7-bisphosphate. ATP + D-glycero-beta-D-manno-Heptose 7-phosphate <=> ADP + D-glycero-beta-D-manno-Heptose 1,7-bisphosphate (R05646, EC 2.7.1.167). Catalysed by D-beta-D-heptose 7-phosphate kinase / D-beta-D-heptose 1-phosphate adenosyltransferase: Noc_2613.
3) D-glycero-beta-D-manno-Heptose 1,7-bisphosphate <=> D-glycero-beta-D-manno-Heptose 1-phosphate. D-glycero-beta-D-manno-Heptose 1,7-bisphosphate + H2O <=> D-glycero-beta-D-manno-Heptose 1-phosphate + Orthophosphate (R05647, EC 3.1.3.82). Catalysed by D-glycero-D-manno-heptose 1,7-bisphosphate phosphatase: Noc_0374.
4) D-glycero-beta-D-manno-Heptose 1-phosphate <=> ADP-D-glycero-beta-D-manno-heptose. ATP + D-glycero-beta-D-manno-Heptose 1-phosphate <=> Diphosphate + ADP-D-glycero-beta-D-manno-heptose (R05644, EC 2.7.7.70). Catalysed by D-beta-D-heptose 7-phosphate kinase / D-beta-D-heptose 1-phosphate adenosyltransferase: Noc_2613.
5) ADP-D-glycero-beta-D-manno-heptose <=> ADP-L-glycero-beta-D-manno-heptose (R05176, EC 5.1.3.20). Catalysed by ADP-L-glycero-D-manno-heptose 6-epimerase: Noc_2614.

NAD biosynthesis, aspartate => quinolinate => NAD (module M00115, complete in this genome)
1) L-Aspartate <=> Iminoaspartate. L-Aspartate + Oxygen <=> Iminoaspartate + Hydrogen peroxide (R00481, EC 1.4.3.16). Catalysed by L-aspartate oxidase: Noc_2467.
2) Iminoaspartate <=> Quinolinate. Quinolinate + 2 H2O + Orthophosphate <=> Iminoaspartate + Glycerone phosphate (R04292, EC 2.5.1.72). Catalysed by quinolinate synthase: Noc_0303.
3) Quinolinate <=> Nicotinate D-ribonucleotide. Nicotinate D-ribonucleotide + Diphosphate + CO2 <=> Quinolinate + 5-Phospho-alpha-D-ribose 1-diphosphate (R03348, EC 2.4.2.19). Catalysed by nicotinate-nucleotide pyrophosphorylase (carboxylating): Noc_0865.
4) Nicotinate D-ribonucleotide <=> Deamino-NAD+. ATP + Nicotinate D-ribonucleotide <=> Diphosphate + Deamino-NAD+ (R03005, EC 2.7.7.18). Catalysed by nicotinate-nucleotide adenylyltransferase: Noc_2661.
5) Deamino-NAD+ <=> NAD+. ATP + Deamino-NAD+ + L-Glutamine + H2O <=> AMP + Diphosphate + NAD+ + L-Glutamate (R00257, EC 6.3.5.1). Catalysed by NAD+ synthase (glutamine-hydrolysing): Noc_2095.

Coenzyme A biosynthesis, pantothenate => CoA (module M00120, complete in this genome)
1) Pantothenate <=> D-4'-Phosphopantothenate. ATP + Pantothenate <=> ADP + D-4'-Phosphopantothenate (R03018, EC 2.7.1.33). Catalysed by type III pantothenate kinase: Noc_0189.
2) D-4'-Phosphopantothenate <=> (R)-4'-Phosphopantothenoyl-L-cysteine. CTP + D-4'-Phosphopantothenate + L-Cysteine <=> CMP + Diphosphate + (R)-4'-Phosphopantothenoyl-L-cysteine (R04231, EC 6.3.2.5). Catalysed by phosphopantothenoylcysteine decarboxylase / phosphopantothenate---cysteine ligase: Noc_2992.
3) (R)-4'-Phosphopantothenoyl-L-cysteine <=> Pantetheine 4'-phosphate. (R)-4'-Phosphopantothenoyl-L-cysteine <=> Pantetheine 4'-phosphate + CO2 (R03269, EC 4.1.1.36). Catalysed by phosphopantothenoylcysteine decarboxylase / phosphopantothenate---cysteine ligase: Noc_2992.
4) Pantetheine 4'-phosphate <=> Dephospho-CoA. ATP + Pantetheine 4'-phosphate <=> Diphosphate + Dephospho-CoA (R03035, EC 2.7.7.3). Catalysed by pantetheine-phosphate adenylyltransferase: Noc_1930.
5) Dephospho-CoA <=> CoA. ATP + Dephospho-CoA <=> ADP + CoA (R00130, EC 2.7.1.24). Catalysed by dephospho-CoA kinase: Noc_0309.

Biotin biosynthesis, pimeloyl-ACP/CoA => biotin (module M00123, complete in this genome)
1) Pimeloyl-[acyl-carrier protein] <=> 8-Amino-7-oxononanoate. Pimeloyl-[acyl-carrier protein] + L-Alanine <=> 8-Amino-7-oxononanoate + Acyl-carrier protein + CO2 (R10124, EC 2.3.1.47). Catalysed by 8-amino-7-oxononanoate synthase: Noc_2100.
2) New starting compound: Pimeloyl-CoA <=> 8-Amino-7-oxononanoate. Pimeloyl-CoA + L-Alanine <=> 8-Amino-7-oxononanoate + CoA + CO2 (R03210, EC 2.3.1.47). Catalysed by 8-amino-7-oxononanoate synthase: Noc_2100.
3) 8-Amino-7-oxononanoate <=> 7,8-Diaminononanoate. S-Adenosyl-L-methionine + 8-Amino-7-oxononanoate <=> S-Adenosyl-4-methylthio-2-oxobutanoate + 7,8-Diaminononanoate (R03231, EC 2.6.1.62). Catalysed by adenosylmethionine---8-amino-7-oxononanoate aminotransferase: Noc_0122.
4) 7,8-Diaminononanoate <=> Dethiobiotin. ATP + 7,8-Diaminononanoate + CO2 <=> ADP + Orthophosphate + Dethiobiotin (R03182, EC 6.3.3.3). Catalysed by dethiobiotin synthetase: Noc_2097.
5) Dethiobiotin <=> Biotin. Dethiobiotin + Sulfur donor + 2 S-Adenosyl-L-methionine + 2 e- + 2 H+ <=> Biotin + 2 L-Methionine + 2 5'-Deoxyadenosine (R01078, EC 2.8.1.6). Catalysed by biotin synthase: Noc_2101.

GDP-D-Rha4N biosynthesis, Fru-6P => GDP-D-Rha4N (module M01006, complete in this genome)
1) D-Fructose 6-phosphate <=> D-Mannose 6-phosphate. D-Mannose 6-phosphate <=> D-Fructose 6-phosphate (R00772, EC 5.3.1.8). Catalysed by mannose-1-phosphate guanylyltransferase / mannose-6-phosphate isomerase: Noc_2483.
2) D-Mannose 6-phosphate <=> D-Mannose 1-phosphate (R01818, EC 5.4.2.8). Catalysed by phosphomannomutase / phosphoglucomutase: Noc_2994.
3) D-Mannose 1-phosphate <=> GDP-mannose. GTP + D-Mannose 1-phosphate <=> Diphosphate + GDP-mannose (R00885, EC 2.7.7.13). Catalysed by mannose-1-phosphate guanylyltransferase / mannose-6-phosphate isomerase: Noc_2483.
4) GDP-mannose <=> GDP-4-dehydro-6-deoxy-D-mannose. GDP-mannose <=> GDP-4-dehydro-6-deoxy-D-mannose + H2O (R00888, EC 4.2.1.47). Catalysed by GDPmannose 4,6-dehydratase: Noc_1523.
5) GDP-4-dehydro-6-deoxy-D-mannose <=> GDP-4-amino-4,6-dideoxy-alpha-D-mannose. GDP-4-amino-4,6-dideoxy-alpha-D-mannose + 2-Oxoglutarate <=> GDP-4-dehydro-6-deoxy-D-mannose + L-Glutamate (R10460, EC 2.6.1.102). Catalysed by perosamine synthetase: Noc_1960.

Adenine ribonucleotide biosynthesis, IMP => ADP,ATP (module M00049, complete in this genome)
1) IMP <=> N6-(1,2-Dicarboxyethyl)-AMP. GTP + IMP + L-Aspartate <=> GDP + Orthophosphate + N6-(1,2-Dicarboxyethyl)-AMP (R01135, EC 6.3.4.4). Catalysed by adenylosuccinate synthase: Noc_2585.
2) N6-(1,2-Dicarboxyethyl)-AMP <=> AMP. N6-(1,2-Dicarboxyethyl)-AMP <=> Fumarate + AMP (R01083, EC 4.3.2.2). Catalysed by adenylosuccinate lyase: Noc_2106.
3) AMP <=> ADP. ATP + AMP <=> 2 ADP (R00127, EC 2.7.4.3). Catalysed by adenylate kinase: Noc_2847.
4) ADP <=> ATP. ATP + NDP <=> ADP + Nucleoside triphosphate (R00331, EC 2.7.4.6). Catalysed by nucleoside-diphosphate kinase: Noc_0899.

CMP-KDO biosynthesis, ribulose-5P => CMP-KDO (module M00063, complete in this genome)
1) D-Ribulose 5-phosphate <=> D-Arabinose 5-phosphate. D-Arabinose 5-phosphate <=> D-Ribulose 5-phosphate (R01530, EC 5.3.1.13). Catalysed by arabinose-5-phosphate isomerase: Noc_2788.
2) D-Arabinose 5-phosphate <=> 3-Deoxy-D-manno-octulosonate 8-phosphate. 3-Deoxy-D-manno-octulosonate 8-phosphate + Orthophosphate <=> Phosphoenolpyruvate + D-Arabinose 5-phosphate + H2O (R03254, EC 2.5.1.55). Catalysed by 2-dehydro-3-deoxyphosphooctonate aldolase (KDO 8-P synthase): Noc_0851.
3) 3-Deoxy-D-manno-octulosonate 8-phosphate <=> 3-Deoxy-D-manno-octulosonate. 3-Deoxy-D-manno-octulosonate 8-phosphate + H2O <=> 3-Deoxy-D-manno-octulosonate + Orthophosphate (R03350, EC 3.1.3.45). Catalysed by 3-deoxy-D-manno-octulosonate 8-phosphate phosphatase (KDO 8-P phosphatase): Noc_2789.
4) 3-Deoxy-D-manno-octulosonate <=> CMP-3-deoxy-D-manno-octulosonate. CTP + 3-Deoxy-D-manno-octulosonate <=> Diphosphate + CMP-3-deoxy-D-manno-octulosonate (R03351, EC 2.7.7.38). Catalysed by 3-deoxy-manno-octulosonate cytidylyltransferase (CMP-KDO synthetase): Noc_2840.

Assimilatory sulfate reduction, sulfate => H2S (module M00176, complete in this genome)
1) Sulfate <=> Adenylyl sulfate. ATP + Sulfate <=> Diphosphate + Adenylyl sulfate (R00529, EC 2.7.7.4). Catalysed by sulfate adenylyltransferase subunit 1: Noc_2288; sulfate adenylyltransferase subunit 2: Noc_2289.
2) Adenylyl sulfate <=> 3'-Phosphoadenylyl sulfate. ATP + Adenylyl sulfate <=> ADP + 3'-Phosphoadenylyl sulfate (R00509, EC 2.7.1.25). Catalysed by adenylylsulfate kinase: Noc_2482.
3) 3'-Phosphoadenylyl sulfate <=> Sulfite. Thioredoxin + 3'-Phosphoadenylyl sulfate <=> Thioredoxin disulfide + Sulfite + Adenosine 3',5'-bisphosphate (R02021, EC 1.8.4.8). Catalysed by phosphoadenosine phosphosulfate reductase: Noc_2290.
4) Sulfite <=> Hydrogen sulfide. Hydrogen sulfide + 3 NADP+ + 3 H2O <=> Sulfite + 3 NADPH + 3 H+ (R00858, EC 1.8.1.2). Catalysed by sulfite reductase (NADPH) flavoprotein alpha-component: Noc_1305; sulfite reductase (NADPH) hemoprotein beta-component: Noc_1306.

Glycine cleavage system (module M00621, complete in this genome)
1) Glycine + Lipoylprotein <=> [Protein]-S8-aminomethyldihydrolipoyllysine + CO2 (R03425, EC 1.4.4.2). Catalysed by glycine cleavage system P protein (glycine dehydrogenase) subunit 1: Noc_0908; glycine cleavage system P protein (glycine dehydrogenase) subunit 2: Noc_2547.
2) [Protein]-S8-aminomethyldihydrolipoyllysine + Tetrahydrofolate <=> Dihydrolipoylprotein + 5,10-Methylenetetrahydrofolate + Ammonia (R04125, EC 2.1.2.10). Catalysed by glycine cleavage system T protein (aminomethyltransferase): Noc_0500.
3) Dihydrolipoylprotein <=> Lipoylprotein. Dihydrolipoylprotein + NAD+ <=> Lipoylprotein + NADH + H+ (R03815, EC 1.8.1.4). Catalysed by dihydrolipoyl dehydrogenase: Noc_0113, Noc_1256, Noc_2109.
4) From the substrate of step 2: Glycine + Tetrahydrofolate <=> Ammonia + 5,10-Methylenetetrahydrofolate. Glycine + Tetrahydrofolate + NAD+ <=> 5,10-Methylenetetrahydrofolate + Ammonia + CO2 + NADH + H+ (R01221, EC 1.4.1.27). Catalysed by glycine cleavage system P protein (glycine dehydrogenase) subunit 1: Noc_0908; glycine cleavage system P protein (glycine dehydrogenase) subunit 2: Noc_2547; dihydrolipoyl dehydrogenase: Noc_0113, Noc_1256, Noc_2109; glycine cleavage system T protein (aminomethyltransferase): Noc_0500; glycine cleavage system H protein: Noc_0907.

Leucine biosynthesis, 2-oxoisovalerate => 2-oxoisocaproate (module M00432, complete in this genome)
1) 3-Methyl-2-oxobutanoic acid + Acetyl-CoA <=> alpha-Isopropylmalate. alpha-Isopropylmalate + CoA <=> Acetyl-CoA + 3-Methyl-2-oxobutanoic acid + H2O (R01213, EC 2.3.3.13). Catalysed by 2-isopropylmalate synthase: Noc_2516.
2) alpha-Isopropylmalate => (2R,3S)-3-Isopropylmalate. alpha-Isopropylmalate <=> 2-Isopropylmaleate + H2O (R03968, EC 4.2.1.33). Catalysed by 3-isopropylmalate/(R)-2-methylmalate dehydratase large subunit: Noc_2935; 3-isopropylmalate/(R)-2-methylmalate dehydratase small subunit: Noc_1013. Then: (2R,3S)-3-Isopropylmalate <=> 2-Isopropylmaleate + H2O (R04001, EC 4.2.1.33). Catalysed by 3-isopropylmalate/(R)-2-methylmalate dehydratase large subunit: Noc_2935; 3-isopropylmalate/(R)-2-methylmalate dehydratase small subunit: Noc_1013.
3) (2R,3S)-3-Isopropylmalate <=> 4-Methyl-2-oxopentanoate. (2R,3S)-3-Isopropylmalate + NAD+ <=> (2S)-2-Isopropyl-3-oxosuccinate + NADH + H+ (R04426, EC 1.1.1.85). Catalysed by 3-isopropylmalate dehydrogenase: Noc_1014. Then: 4-Methyl-2-oxopentanoate + CO2 <=> (2S)-2-Isopropyl-3-oxosuccinate (R01652). Non-enzymatic.

Fatty acid biosynthesis, initiation (module M00082, complete in this genome)
1) Acetyl-CoA <=> Malonyl-CoA. ATP + Acetyl-CoA + HCO3- <=> ADP + Orthophosphate + Malonyl-CoA (R00742, EC 6.4.1.2). Catalysed by acetyl-CoA carboxylase, biotin carboxylase subunit: Noc_1051; acetyl-CoA carboxylase carboxyl transferase subunit alpha: Noc_0848; acetyl-CoA carboxylase carboxyl transferase subunit beta: Noc_1022; acetyl-CoA carboxylase biotin carboxyl carrier protein: Noc_1052.
2) Malonyl-CoA <=> Malonyl-[acyl-carrier protein]. Malonyl-CoA + Acyl-carrier protein <=> CoA + Malonyl-[acyl-carrier protein] (R01626, EC 2.3.1.39). Catalysed by [acyl-carrier-protein] S-malonyltransferase: Noc_1666.
3) From the substrate of step 1: Acetyl-CoA <=> Acetyl-[acyl-carrier protein]. Reaction R01624. No gene is listed for this step.
4) Acetyl-[acyl-carrier protein] + Malonyl-[acyl-carrier protein] <=> Acetoacetyl-[acp]. Reaction R04355 (Noc_1777, Noc_1663), as in step 1 of module M00083.
Alternative to steps 3-4: Acetyl-CoA + Malonyl-[acyl-carrier protein] <=> Acetoacetyl-[acp]. Acetyl-CoA + Malonyl-[acyl-carrier protein] <=> Acetoacetyl-[acp] + CoA + CO2 (R10707, EC 2.3.1.180). Catalysed by 3-oxoacyl-[acyl-carrier-protein] synthase III: Noc_1667.

dTDP-L-Rha biosynthesis, Glc-1P => dTDP-L-Rha (module M00793, complete in this genome)
1) D-Glucose 1-phosphate <=> dTDP-glucose. dTTP + D-Glucose 1-phosphate <=> Diphosphate + dTDP-glucose (R02328, EC 2.7.7.24). Catalysed by glucose-1-phosphate thymidylyltransferase: Noc_0774.
2) dTDP-glucose <=> dTDP-4-oxo-6-deoxy-D-glucose. dTDP-glucose <=> dTDP-4-oxo-6-deoxy-D-glucose + H2O (R06513, EC 4.2.1.46). Catalysed by dTDP-glucose 4,6-dehydratase: Noc_0773.
3) dTDP-4-oxo-6-deoxy-D-glucose <=> dTDP-4-dehydro-beta-L-rhamnose (R06514, EC 5.1.3.13). Catalysed by dTDP-4-dehydrorhamnose 3,5-epimerase: Noc_0775.
4) dTDP-4-dehydro-beta-L-rhamnose <=> dTDP-L-rhamnose. dTDP-L-rhamnose + NADP+ <=> dTDP-4-dehydro-beta-L-rhamnose + NADPH + H+ (R02777, EC 1.1.1.133). Catalysed by dTDP-4-dehydrorhamnose reductase: Noc_0776.

Lipoic acid biosynthesis, plants and bacteria, octanoyl-ACP => dihydrolipoyl-E2/H (module M00881, complete in this genome)
1) Octanoyl-[acp] <=> [Lipoyl-carrier protein E2]-N6-octanoyl-L-lysine. Octanoyl-[acp] + Lipoyl-carrier protein E2 <=> [Lipoyl-carrier protein E2]-N6-octanoyl-L-lysine + Acyl-carrier protein (R12427, EC 2.3.1.181). Catalysed by lipoyl(octanoyl) transferase: Noc_2630.
2) [Lipoyl-carrier protein E2]-N6-octanoyl-L-lysine <=> Enzyme N6-(dihydrolipoyl)lysine. [Lipoyl-carrier protein E2]-N6-octanoyl-L-lysine + [Fe-S] cluster scaffold protein carrying a [4Fe-4S]2+ cluster + 2 S-Adenosyl-L-methionine + 2 Reduced [2Fe-2S] ferredoxin + 8 H+ <=> Enzyme N6-(dihydrolipoyl)lysine + [Fe-S] cluster scaffold protein + 2 Hydrogen sulfide + 4 Fe2+ + 2 L-Methionine + 2 5'-Deoxyadenosine + 2 Oxidized [2Fe-2S] ferredoxin (R12423, EC 2.8.1.8). Catalysed by lipoyl synthase: Noc_2629.
3) From the substrate of step 1: Octanoyl-[acp] <=> [Glycine cleavage system H]-N6-octanoyl-L-lysine. Octanoyl-[acp] + Glycine cleavage system H <=> [Glycine cleavage system H]-N6-octanoyl-L-lysine + Acyl-carrier protein (R12428, EC 2.3.1.181). Catalysed by lipoyl(octanoyl) transferase: Noc_2630.
4) [Glycine cleavage system H]-N6-octanoyl-L-lysine <=> Dihydrolipoylprotein. [Glycine cleavage system H]-N6-octanoyl-L-lysine + [Fe-S] cluster scaffold protein carrying a [4Fe-4S]2+ cluster + 2 S-Adenosyl-L-methionine + 2 Reduced [2Fe-2S] ferredoxin + 8 H+ <=> Dihydrolipoylprotein + [Fe-S] cluster scaffold protein + 2 Hydrogen sulfide + 4 Fe2+ + 2 L-Methionine + 2 5'-Deoxyadenosine + 2 Oxidized [2Fe-2S] ferredoxin (R12424, EC 2.8.1.8). Catalysed by lipoyl synthase: Noc_2629.

Serine biosynthesis, glycerate-3P => serine (module M00020, complete in this genome)
1) 3-Phospho-D-glycerate <=> 3-Phosphonooxypyruvate. 3-Phospho-D-glycerate + NAD+ <=> 3-Phosphonooxypyruvate + NADH + H+ (R01513, EC 1.1.1.95). Catalysed by D-3-phosphoglycerate dehydrogenase / 2-oxoglutarate reductase: Noc_0173.
2) 3-Phosphonooxypyruvate <=> O-Phospho-L-serine. O-Phospho-L-serine + 2-Oxoglutarate <=> 3-Phosphonooxypyruvate + L-Glutamate (R04173, EC 2.6.1.52). Catalysed by phosphoserine aminotransferase: Noc_0172.
3) O-Phospho-L-serine <=> L-Serine. O-Phospho-L-serine + H2O <=> L-Serine + Orthophosphate (R00582, EC 3.1.3.3). Catalysed by phosphoserine phosphatase: Noc_2504.

Proline biosynthesis, glutamate => proline (module M00015, complete in this genome)
1) L-Glutamate <=> L-Glutamyl 5-phosphate. ATP + L-Glutamate <=> ADP + L-Glutamyl 5-phosphate (R00239, EC 2.7.2.11). Catalysed by glutamate 5-kinase: Noc_3036.
2) L-Glutamyl 5-phosphate <=> L-Glutamate 5-semialdehyde. L-Glutamate 5-semialdehyde + Orthophosphate + NADP+ <=> L-Glutamyl 5-phosphate + NADPH + H+ (R03313, EC 1.2.1.41). Catalysed by glutamate-5-semialdehyde dehydrogenase: Noc_2662.
3) L-Glutamate 5-semialdehyde <=> (S)-1-Pyrroline-5-carboxylate. L-Glutamate 5-semialdehyde <=> (S)-1-Pyrroline-5-carboxylate + H2O (R03314). Non-enzymatic.
4) (S)-1-Pyrroline-5-carboxylate <=> L-Proline. L-Proline + NADP+ <=> (S)-1-Pyrroline-5-carboxylate + NADPH + H+ (R01251, EC 1.5.1.2). Catalysed by pyrroline-5-carboxylate reductase: Noc_3002.

UDP-Glc biosynthesis, Glc => UDP-Glc (module M00549, complete in this genome)
1) alpha-D-Glucose <=> alpha-D-Glucose 6-phosphate. Reaction R01786 (Noc_1347), as in step 1 of module M00001.
2) alpha-D-Glucose 6-phosphate <=> D-Glucose 1-phosphate. D-Glucose 1-phosphate <=> alpha-D-Glucose 6-phosphate (R00959, EC 5.4.2.2). Catalysed by phosphoglucomutase: Noc_1719; phosphomannomutase / phosphoglucomutase: Noc_2994.
3) D-Glucose 1-phosphate <=> UDP-glucose. UTP + D-Glucose 1-phosphate <=> Diphosphate + UDP-glucose (R00289, EC 2.7.7.9). Catalysed by UTP--glucose-1-phosphate uridylyltransferase: Noc_2280.

Phosphatidylcholine (PC) biosynthesis, PE => PC (module M00091, complete in this genome)
1) Phosphatidylethanolamine <=> Phosphatidyl-N-methylethanolamine. S-Adenosyl-L-methionine + Phosphatidylethanolamine <=> S-Adenosyl-L-homocysteine + Phosphatidyl-N-methylethanolamine (R02056, EC 2.1.1.17). Catalysed by phosphatidylethanolamine/phosphatidyl-N-methylethanolamine N-methyltransferase: Noc_0914.
2) Phosphatidyl-N-methylethanolamine <=> Phosphatidyl-N-dimethylethanolamine. S-Adenosyl-L-methionine + Phosphatidyl-N-methylethanolamine <=> S-Adenosyl-L-homocysteine + Phosphatidyl-N-dimethylethanolamine (R03424, EC 2.1.1.71). Catalysed by phosphatidylethanolamine/phosphatidyl-N-methylethanolamine N-methyltransferase: Noc_0914.
3) Phosphatidyl-N-dimethylethanolamine <=> Phosphatidylcholine. S-Adenosyl-L-methionine + Phosphatidyl-N-dimethylethanolamine <=> S-Adenosyl-L-homocysteine + Phosphatidylcholine (R01320, EC 2.1.1.71). Catalysed by phosphatidylethanolamine/phosphatidyl-N-methylethanolamine N-methyltransferase: Noc_0914.

Phosphatidylethanolamine (PE) biosynthesis, PA => PS => PE (module M00093, complete in this genome)
1) Phosphatidate <=> CDP-diacylglycerol. CTP + Phosphatidate <=> Diphosphate + CDP-diacylglycerol (R01799, EC 2.7.7.41). Catalysed by phosphatidate cytidylyltransferase: Noc_0813, Noc_1726.
2) CDP-diacylglycerol <=> Phosphatidylserine. CDP-diacylglycerol + L-Serine <=> CMP + Phosphatidylserine (R01800, EC 2.7.8.8). Catalysed by CDP-diacylglycerol---serine O-phosphatidyltransferase: Noc_2517.
3) Phosphatidylserine <=> Phosphatidylethanolamine. Phosphatidylserine <=> Phosphatidylethanolamine + CO2 (R02055, EC 4.1.1.65). Catalysed by phosphatidylserine decarboxylase: Noc_2896.

Arginine biosynthesis, ornithine => arginine (module M00844, complete in this genome)
1) Carbamoyl phosphate + L-Ornithine <=> L-Citrulline. Carbamoyl phosphate + L-Ornithine <=> Orthophosphate + L-Citrulline (R01398, EC 2.1.3.3). Catalysed by ornithine carbamoyltransferase: Noc_2430.
2) L-Citrulline + L-Aspartate <=> N-(L-Arginino)succinate. ATP + L-Citrulline + L-Aspartate <=> AMP + Diphosphate + N-(L-Arginino)succinate (R01954, EC 6.3.4.5). Catalysed by argininosuccinate synthase: Noc_2108.
3) N-(L-Arginino)succinate <=> L-Arginine + Fumarate. N-(L-Arginino)succinate <=> Fumarate + L-Arginine (R01086, EC 4.3.2.1). Catalysed by argininosuccinate lyase: Noc_0501.

Cysteine biosynthesis, serine => cysteine (module M00021, complete in this genome)
1) L-Serine <=> O-Acetyl-L-serine. L-Serine + Acetyl-CoA <=> O-Acetyl-L-serine + CoA (R00586, EC 2.3.1.30). Catalysed by serine O-acetyltransferase: Noc_1647.
2) O-Acetyl-L-serine + Hydrogen sulfide <=> L-Cysteine. O-Acetyl-L-serine + Hydrogen sulfide <=> L-Cysteine + Acetate (R00897, EC 2.5.1.47). Catalysed by cysteine synthase: Noc_2604.

Proline degradation, proline => glutamate (module M00970, complete in this genome)
1) L-Proline <=> (S)-1-Pyrroline-5-carboxylate. L-Proline + Quinone <=> (S)-1-Pyrroline-5-carboxylate + Hydroquinone (R01253, EC 1.5.5.2). Catalysed by RHH-type transcriptional regulator, proline utilization regulon repressor / proline dehydrogenase / delta 1-pyrroline-5-carboxylate dehydrogenase: Noc_1705.
2) (S)-1-Pyrroline-5-carboxylate <=> L-Glutamate 5-semialdehyde. L-Glutamate 5-semialdehyde <=> (S)-1-Pyrroline-5-carboxylate + H2O (R03314). Non-enzymatic.
3) L-Glutamate 5-semialdehyde <=> L-Glutamate. L-Glutamate 5-semialdehyde + NADP+ + H2O <=> L-Glutamate + NADPH + H+ (R13148, EC 1.2.1.88). Catalysed by RHH-type transcriptional regulator, proline utilization regulon repressor / proline dehydrogenase / delta 1-pyrroline-5-carboxylate dehydrogenase: Noc_1705.

UDP-GlcA/GalA biosynthesis, UDP-Glc => UDP-GlcA => UDP-GalA (module M00999, complete in this genome)
1) UDP-glucose <=> UDP-glucuronate. UDP-glucose + H2O + 2 NAD+ <=> UDP-glucuronate + 2 NADH + 2 H+ (R00286, EC 1.1.1.22). Catalysed by UDPglucose 6-dehydrogenase: Noc_2015.
2) UDP-glucuronate <=> UDP-D-galacturonate (R01385, EC 5.1.3.6). Catalysed by UDP-glucuronate 4-epimerase: Noc_2638.

Tetrahydrofolate biosynthesis, GTP => THF (module M00126, partly present)
1) GTP <=> Formamidopyrimidine nucleoside triphosphate. Reaction R00428 (Noc_1390, Noc_2039), as in step 1 of module M00988.
2) Formamidopyrimidine nucleoside triphosphate <=> 2,5-Diaminopyrimidine nucleoside triphosphate. Reaction R05046 (Noc_1390, Noc_2039), as in step 2 of module M00988.
3) 2,5-Diaminopyrimidine nucleoside triphosphate <=> 2,5-Diamino-6-(5'-triphosphoryl-3',4'-trihydroxy-2'-oxopentyl)-amino-4-oxopyrimidine. Reaction R05048 (Noc_1390, Noc_2039), as in step 3 of module M00988.
4) 2,5-Diamino-6-(5'-triphosphoryl-3',4'-trihydroxy-2'-oxopentyl)-amino-4-oxopyrimidine <=> 7,8-Dihydroneopterin 3'-triphosphate. Reaction R04639 (Noc_1390, Noc_2039), as in step 4 of module M00988.
5) 7,8-Dihydroneopterin 3'-triphosphate <=> Dihydroneopterin phosphate. Reaction R04638. No gene is listed for this step.
6) Dihydroneopterin phosphate <=> 7,8-Dihydroneopterin. Reaction R04621. No gene is listed for this step.
7) 7,8-Dihydroneopterin <=> 6-(Hydroxymethyl)-7,8-dihydropterin. 7,8-Dihydroneopterin <=> Glycolaldehyde + 6-(Hydroxymethyl)-7,8-dihydropterin (R03504, EC 4.1.2.25). Catalysed by 7,8-dihydroneopterin aldolase/epimerase/oxygenase: Noc_0039.
8) 6-(Hydroxymethyl)-7,8-dihydropterin <=> 6-Hydroxymethyl-7,8-dihydropterin diphosphate. ATP + 6-(Hydroxymethyl)-7,8-dihydropterin <=> AMP + 6-Hydroxymethyl-7,8-dihydropterin diphosphate (R03503, EC 2.7.6.3). Catalysed by 2-amino-4-hydroxy-6-hydroxymethyldihydropteridine diphosphokinase: Noc_0038, Noc_0884.
9) From the product of step 7: 6-(Hydroxymethyl)-7,8-dihydropterin <=> Dihydropteroate. 6-(Hydroxymethyl)-7,8-dihydropterin + 4-Aminobenzoate <=> Dihydropteroate + H2O (R03066, EC 2.5.1.15). Catalysed by dihydropteroate synthase: Noc_2568.
10) From the product of step 8: 6-Hydroxymethyl-7,8-dihydropterin diphosphate <=> Dihydropteroate. 6-Hydroxymethyl-7,8-dihydropterin diphosphate + 4-Aminobenzoate <=> Diphosphate + Dihydropteroate (R03067, EC 2.5.1.15). Catalysed by dihydropteroate synthase: Noc_2568.
11) Dihydropteroate <=> Dihydrofolate. ATP + Dihydropteroate + L-Glutamate <=> ADP + Orthophosphate + Dihydrofolate (R02237, EC 6.3.2.12, 6.3.2.17). Catalysed by dihydrofolate synthase / folylpolyglutamate synthase: Noc_1023.
12) Dihydrofolate <=> Tetrahydrofolate. Tetrahydrofolate + NAD+ <=> Dihydrofolate + NADH + H+ (R00936, EC 1.5.1.3). Catalysed by dihydrofolate reductase: Noc_0235. Alternatively: Tetrahydrofolate + NADP+ <=> Dihydrofolate + NADPH + H+ (R00939, EC 1.5.1.3). Catalysed by dihydrofolate reductase: Noc_0235.

De novo purine biosynthesis, PRPP + glutamine => IMP (module M00048, partly present)
1) 5-Phospho-alpha-D-ribose 1-diphosphate + L-Glutamine <=> 5-Phosphoribosylamine. 5-Phosphoribosylamine + Diphosphate + L-Glutamate <=> L-Glutamine + 5-Phospho-alpha-D-ribose 1-diphosphate + H2O (R01072, EC 2.4.2.14). Catalysed by amidophosphoribosyltransferase: Noc_1671.
2) 5-Phosphoribosylamine <=> 5'-Phosphoribosylglycinamide. ATP + 5-Phosphoribosylamine + Glycine <=> ADP + Orthophosphate + 5'-Phosphoribosylglycinamide (R04144, EC 6.3.4.13). Catalysed by phosphoribosylamine---glycine ligase: Noc_2827.
3) 5'-Phosphoribosylglycinamide <=> 5'-Phosphoribosyl-N-formylglycinamide. 10-Formyltetrahydrofolate + 5'-Phosphoribosylglycinamide <=> Tetrahydrofolate + 5'-Phosphoribosyl-N-formylglycinamide (R04325, EC 2.1.2.2). Catalysed by phosphoribosylglycinamide formyltransferase 1: Noc_1181.
4) 5'-Phosphoribosyl-N-formylglycinamide <=> 2-(Formamido)-N1-(5'-phosphoribosyl)acetamidine. ATP + 5'-Phosphoribosyl-N-formylglycinamide + L-Glutamine + H2O <=> ADP + Orthophosphate + 2-(Formamido)-N1-(5'-phosphoribosyl)acetamidine + L-Glutamate (R04463, EC 6.3.5.3). Catalysed by phosphoribosylformylglycinamidine synthase: Noc_1907.
5) 2-(Formamido)-N1-(5'-phosphoribosyl)acetamidine <=> Aminoimidazole ribotide. ATP + 2-(Formamido)-N1-(5'-phosphoribosyl)acetamidine <=> ADP + Orthophosphate + Aminoimidazole ribotide (R04208, EC 6.3.3.1). Catalysed by phosphoribosylformylglycinamidine cyclo-ligase: Noc_1182.
6) Aminoimidazole ribotide <=> 5-Carboxyamino-1-(5-phospho-D-ribosyl)imidazole. Reaction R07404. No gene is listed for this step.
7) 5-Carboxyamino-1-(5-phospho-D-ribosyl)imidazole <=> 1-(5-Phospho-D-ribosyl)-5-amino-4-imidazolecarboxylate (R07405, EC 5.4.99.18). Catalysed by 5-(carboxyamino)imidazole ribonucleotide mutase: Noc_3009.
8) 1-(5-Phospho-D-ribosyl)-5-amino-4-imidazolecarboxylate <=> 1-(5'-Phosphoribosyl)-5-amino-4-(N-succinocarboxamide)-imidazole. ATP + 1-(5-Phospho-D-ribosyl)-5-amino-4-imidazolecarboxylate + L-Aspartate <=> ADP + Orthophosphate + 1-(5'-Phosphoribosyl)-5-amino-4-(N-succinocarboxamide)-imidazole (R04591, EC 6.3.2.6). Catalysed by phosphoribosylaminoimidazole-succinocarboxamide synthase: Noc_2522.
9) 1-(5'-Phosphoribosyl)-5-amino-4-(N-succinocarboxamide)-imidazole <=> 1-(5'-Phosphoribosyl)-5-amino-4-imidazolecarboxamide. 1-(5'-Phosphoribosyl)-5-amino-4-(N-succinocarboxamide)-imidazole <=> Fumarate + 1-(5'-Phosphoribosyl)-5-amino-4-imidazolecarboxamide (R04559, EC 4.3.2.2). Catalysed by adenylosuccinate lyase: Noc_2106.
10) 1-(5'-Phosphoribosyl)-5-amino-4-imidazolecarboxamide <=> 1-(5'-Phosphoribosyl)-5-formamido-4-imidazolecarboxamide. 10-Formyltetrahydrofolate + 1-(5'-Phosphoribosyl)-5-amino-4-imidazolecarboxamide <=> Tetrahydrofolate + 1-(5'-Phosphoribosyl)-5-formamido-4-imidazolecarboxamide (R04560, EC 2.1.2.3). Catalysed by phosphoribosylaminoimidazolecarboxamide formyltransferase / IMP cyclohydrolase: Noc_1048.
11) 1-(5'-Phosphoribosyl)-5-formamido-4-imidazolecarboxamide <=> IMP. IMP + H2O <=> 1-(5'-Phosphoribosyl)-5-formamido-4-imidazolecarboxamide (R01127, EC 3.5.4.10). Catalysed by phosphoribosylaminoimidazolecarboxamide formyltransferase / IMP cyclohydrolase: Noc_1048.
